Cardiolipin Biosynthesis CL(14:0/22:5(4Z,7Z,10Z,13Z,16Z)/16:0/22:6(4Z,7Z,10Z,13Z,16Z,19Z)) (SMP0221075)

Organism: Homo sapiens
Category: Metabolite Pathway / Metabolic

Summary:
Cardiolipin (CL) is an important component of the inner mitochondrial membrane where it constitutes about 20% of the total lipid composition. It is essential for the optimal function of numerous enzymes that are involved in mitochondrial energy metabolism (Wikipedia). Cardiolipin biosynthesis occurs mainly in the mitochondria, but there also exists an alternative synthesis route for CDP-diacylglycerol that takes place in the endoplasmic reticulum. This second route may supplement this pathway. All membrane-localized enzymes are coloured dark green in the image. First, dihydroxyacetone phosphate (or glycerone phosphate) from glycolysis is used by the cytosolic enzyme glycerol-3-phosphate dehydrogenase [NAD(+)] to synthesize sn-glycerol 3-phosphate. Second, the mitochondrial outer membrane enzyme glycerol-3-phosphate acyltransferase esterifies an acyl-group to the sn-1 position of sn-glycerol 3-phosphate to form 1-acyl-sn-glycerol 3-phosphate (lysophosphatidic acid or LPA). Third, the enzyme 1-acyl-sn-glycerol-3-phosphate acyltransferase converts LPA into phosphatidic acid (PA or 1,2-diacyl-sn-glycerol 3-phosphate) by esterifying an acyl-group to the sn-2 position of the glycerol backbone. PA is then transferred to the inner mitochondrial membrane to continue cardiolipin synthesis. Fourth, magnesium-dependent phosphatidate cytidylyltransferase catalyzes the conversion of PA into CDP-diacylglycerol. Fifth, CDP-diacylglycerol--glycerol-3-phosphate 3-phosphatidyltransferase synthesizes phosphatidylglycerophosphate (PGP). Sixth, phosphatidylglycerophosphatase and protein-tyrosine phosphatase dephosphorylates PGP to form phosphatidylglycerol (PG). Last, cardiolipin synthase catalyzes the synthesis of cardiolipin by transferring a phosphatidyl group from a second CDP-diacylglycerol to PG. It requires a divalent metal cation cofactor.

Reactions among these elements:
1. Dihydroxyacetone phosphate + NADH => Glycerol 3-phosphate + NAD; enzyme: Glycerol-3-phosphate dehydrogenase [NAD(+)], cytoplasmic (GPD1)
2. CDP-DG(14:0/18:1(9Z)) + Glycerol 3-phosphate => PGP(14:0/18:1(9Z)) + Cytidine monophosphate; enzyme: CDP-diacylglycerol--glycerol-3-phosphate 3-phosphatidyltransferase, mitochondrial
3. Tetradecanoyl-CoA  + Glycerol 3-phosphate => Coenzyme A + LysoPA(14:0/0:0); enzyme: Glycerol-3-phosphate acyltransferase (GPAM), glycerol-3-phosphate acyltransferase
4. LysoPA(14:0/0:0) + Oleoyl-CoA => Coenzyme A + PA(14:0/18:1(9Z)); enzyme: 1-Acyl-sn-glycerol-3-phosphate acyltransferase epsilon

Proteins:
Glycerol-3-phosphate dehydrogenase [NAD(+)], cytoplasmic (GPD1, P21695); 1-Acyl-sn-glycerol-3-phosphate acyltransferase epsilon (AGPAT5, Q9NUQ2); Phosphatidate cytidylyltransferase 2 (CDS2, O95674); CDP-diacylglycerol--glycerol-3-phosphate 3-phosphatidyltransferase, mitochondrial (PGS1, Q32NB8); Phosphatidylglycerophosphatase and protein-tyrosine phosphatase 1 (PTPMT1, Q8WUK0); Cardiolipin synthase (CRLS1, Q9UJA2); Glycerol-3-phosphate acyltransferase

Genes in the diagram:
GPAM

Metabolites:
CDP-DG(14:0/18:1(9Z)); Coenzyme A; Cytidine monophosphate; Cytidine triphosphate; Dihydroxyacetone phosphate; Glycerol 3-phosphate; Hydrogen Ion; LysoPA(14:0/0:0); NAD; NADH; Oleoyl-CoA; PA(14:0/18:1(9Z)); PG(16:0/16:0); PGP(14:0/18:1(9Z)); Phosphate; Pyrophosphate; Tetradecanoyl-CoA ; Water

References:
PMID 16678169, PMID 21173190, PMID 22409430, PMID 16460752, PMID 24549054, PMID 7772607, PMID 14702039, PMID 17974005